Limonene and pinene degradation in Staphylococcus saprophyticus subsp. saprophyticus ATCC 15305 = NCTC 7292
Subsystem of 342451.11 (emmamglass/PATHGENN), a genome-scale metabolic model of Staphylococcus saprophyticus subsp. saprophyticus ATCC 15305 = NCTC 7292. It holds 6 reactions and 11 genes.
The model file names no subsystems; reactions are grouped by the subsystem or pathway that their identifiers have in BiGG, VMH, KEGG or MetaCyc, so a group may be only a fragment of its pathway.
The model names genes by KEGG entries, such as seq:SZO_15360. These are probably homologs, not this organism's own genes.

1. 4-isopropenyl-7-methyloxepan-2-one lactonohydrolase, EC 3.1.1.83
   H2O + (4S,7R)-4-Isopropenyl-7-methyl-2-oxo-oxepanone => (3S)-6-Hydroxy-3-isopropenyl-heptanoate + H+  (cytosol)
   Genes: seq:SZO_15360 or cbw:RR42_s1723 or lmoi:VV02_08280

2. Aldehyde:NAD+ oxidoreductase, EC 1.2.1.3
   Perillaldehyde + H2O + NAD <=> Perillic acid + NADH + 2 H+  (cytosol)
   Genes: ssp:SSP0762 or sld:T261_0279 or ssp:SSP0871

3. limonene,NADPH:oxygen oxidoreductase, EC 1.14.13.107
   (+)-Limonene + NADPH + O2 + H+ => Limonene oxide + H2O + NADP  (cytosol)
   Genes: paut:Pdca_37180 or sphb:EP837_02941 or sco:SCP1.240c or mid:MIP_03607 or rha:RHA1_ro09085

4. (S)-limonene,NADH:oxygen oxidoreductase, EC 1.14.13.107
   Limonene + NADH + O2 + H+ => (4S)-Limonene-1,2-epoxide + H2O + NAD  (cytosol)
   Genes: paut:Pdca_37180 or sphb:EP837_02941 or sco:SCP1.240c or mid:MIP_03607 or rha:RHA1_ro09085

5. Limonene 1,2-Monooxygenase, EC 1.14.13.107
   NADH + O2 + H+ + (+)-Limonene => H2O + NAD + Limonene oxide  (cytosol)
   Genes: paut:Pdca_37180 or sphb:EP837_02941 or sco:SCP1.240c or mid:MIP_03607 or rha:RHA1_ro09085

6. (S)-limonene,NADPH:oxygen oxidoreductase, EC 1.14.13.107
   NADPH + O2 + H+ + Limonene => H2O + NADP + (4S)-Limonene-1,2-epoxide  (cytosol)
   Genes: paut:Pdca_37180 or sphb:EP837_02941 or sco:SCP1.240c or mid:MIP_03607 or rha:RHA1_ro09085

Genes: seq:SZO_15360, cbw:RR42_s1723, lmoi:VV02_08280, ssp:SSP0762, sld:T261_0279, ssp:SSP0871, paut:Pdca_37180, sphb:EP837_02941, sco:SCP1.240c, mid:MIP_03607, rha:RHA1_ro09085